Fatty acid biosynthesis in Prevotella sp. CAG:604
Subsystem of 1262932.0 (lanl/friendlyNets), a genome-scale metabolic model of Prevotella sp. CAG:604. It holds 31 reactions and 17 genes.
The model file names no subsystems; reactions are grouped by the subsystem or pathway that their identifiers have in BiGG, VMH, KEGG or MetaCyc, so a group may be only a fragment of its pathway.

- (2E)-Dodecenoyl-[acp] + NADH + 2 H+ → Dodecanoyl-ACP + NAD in the cytosol. Dodecanoyl-[acyl-carrier protein]:malonyl-CoA C-acyltransferase(decarboxylating, oxoacyl- and enoyl-reducing) (EC 1.3.1.9, 2.3.1.86), encoded by CDA58249.1.
- Dodecanoyl-ACP + Malonyl-acyl-carrierprotein- → 3-oxotetradecanoyl-acp + CO2 + ACP in the cytosol. dodecanoyl-[acyl-carrier-protein]:malonyl-[acyl-carrier-protein] C-acyltransferase (decarboxylating) (EC 2.3.1.179, 2.3.1.180, 2.3.1.41), encoded by CDA53834.1 or CDA58165.1 or CDA53847.1 or CDA53843.1.
- NADP + HMA ⇌ NADPH + 3-oxotetradecanoyl-acp in the cytosol. (3R)-3-Hydroxytetradecanoyl-[acyl-carrier-protein]:NADP+ oxidoreductase (EC 1.1.1.100, 2.3.1.85, 2.3.1.86), encoded by CDA57570.1.
- hexadecanoyl-acp + CoA + H+ ⇌ Palmitoyl-CoA + ACP in the cytosol. [Acyl-carrier-protein] acetyltransferase, encoded by CDA54840.1.
- Malonyl-CoA + H+ + ACP ⇌ CoA + Malonyl-acyl-carrierprotein- in the cytosol. Malonyl-CoA:[acyl-carrier-protein] S-malonyltransferase (EC 2.3.1.39, 2.3.1.85, 2.3.1.86), encoded by CDA54840.1 or CDA58164.1 or CDA53837.1 or CDA53846.1.
- Butyryl-ACP + Malonyl-acyl-carrierprotein- → 3-Oxohexanoyl-[acp] + CO2 + ACP in the cytosol. butyryl-[acyl-carrier protein]:malonyl-[acyl-carrier-protein] C-acyltransferase (decarboxylating) (EC 2.3.1.179, 2.3.1.180, 2.3.1.41), encoded by CDA53834.1 or CDA58165.1 or CDA53847.1 or CDA53843.1.
- D-3-Hydroxyhexanoyl-[acp] + NADP ⇌ NADPH + 3-Oxohexanoyl-[acp] in the cytosol. (3R)-3-Hydroxyhexanoyl-[acyl-carrier-protein]:NADP+ oxidoreductase (EC 1.1.1.100, 2.3.1.85, 2.3.1.86), encoded by CDA57570.1.
- Acetyl-CoA + ACP ⇌ CoA + Acetyl-ACP in the cytosol. acetyl-CoA:[acyl-carrier-protein] S-acetyltransferase (EC 2.3.1.179, 2.3.1.180, 2.3.1.38), encoded by CDA58164.1 or CDA53837.1 or CDA53846.1.
- Acetyl-ACP + Malonyl-acyl-carrierprotein- → CO2 + Acetoacetyl-ACP + ACP in the cytosol. Acyl-[acyl-carrier-protein]:malonyl-[acyl-carrier-protein] C-acyltransferase (decarboxylating) (EC 2.3.1.179, 2.3.1.180, 2.3.1.41), encoded by CDA53834.1 or CDA58165.1 or CDA53847.1 or CDA53843.1.
- (R)-3-Hydroxybutanoyl-[acyl-carrier protein] + NADP ⇌ NADPH + Acetoacetyl-ACP in the cytosol. (3R)-3-Hydroxybutanoyl-[acyl-carrier protein]:NADP+ oxidoreductase (EC 1.1.1.100, 2.3.1.85, 2.3.1.86), encoded by CDA57570.1.
- Hexanoyl-ACP + H+ + Malonyl-acyl-carrierprotein- → 3-oxooctanoyl-acp + CO2 + ACP in the cytosol. hexanoyl-[acyl-carrier protein]:malonyl-[acyl-carrier-protein] C-acyltransferase (decarboxylating) (EC 2.3.1.179, 2.3.1.180, 2.3.1.41), encoded by CDA53834.1 or CDA58165.1 or CDA53847.1 or CDA53843.1.
- (R)-3-Hydroxyoctanoyl-[acyl-carrier protein] + NADP ⇌ NADPH + H+ + 3-oxooctanoyl-acp in the cytosol. (3R)-3-Hydroxyoctanoyl-[acyl-carrier-protein]:NADP+ oxidoreductase (EC 1.1.1.100, 2.3.1.85, 2.3.1.86), encoded by CDA57570.1.
- Acetyl-CoA + Malonyl-acyl-carrierprotein- → Acetoacetyl-ACP + CoA + CO2 in the cytosol. FabH (EC 2.3.1.180), encoded by CDA54627.1.
- Decanoyl-ACP + Malonyl-acyl-carrierprotein- → 3-oxododecanoyl-acp + CO2 + ACP in the cytosol. Decanoyl-[acyl-carrier protein]:malonyl-[acyl-carrier-protein] C-acyltransferase (decarboxylating) (EC 2.3.1.179, 2.3.1.180, 2.3.1.41), encoded by CDA53834.1 or CDA58165.1 or CDA53847.1 or CDA53843.1.
- D-3-Hydroxydodecanoyl-[acp] + NADP ⇌ NADPH + 3-oxododecanoyl-acp in the cytosol. (3R)-3-Hydroxydodecanoyl-[acyl-carrier-protein]:NADP+ oxidoreductase (EC 1.1.1.100, 2.3.1.85, 2.3.1.86), encoded by CDA57570.1.
- Myristoyl-ACP + Malonyl-acyl-carrierprotein- → CO2 + 3-oxohexadecanoyl-acp + ACP in the cytosol. Tetradecanoyl-[acyl-carrier protein]:malonyl-[acyl-carrier-protein] C-acyltransferase (decarboxylating) (EC 2.3.1.179, 2.3.1.180, 2.3.1.41), encoded by CDA53834.1 or CDA58165.1 or CDA53847.1 or CDA53843.1.
- R-3-hydroxypalmitoyl-acyl-carrierprotein- + NADP ⇌ 3-oxohexadecanoyl-acp + NADPH in the cytosol. (3R)-3-Hydroxypalmitoyl-[acyl-carrier-protein]:NADP+ oxidoreductase (EC 1.1.1.100, 2.3.1.85, 2.3.1.86), encoded by CDA57570.1.
- Octanoyl-ACP + Malonyl-acyl-carrierprotein- → CO2 + 3-oxodecanoyl-acp + ACP in the cytosol. Octanoyl-[acyl-carrier protein]:malonyl-[acyl-carrier-protein] C-acyltransferase (decarboxylating) (EC 2.3.1.179, 2.3.1.180, 2.3.1.41), encoded by CDA53834.1 or CDA58165.1 or CDA53847.1 or CDA53843.1.
- (R)-3-Hydroxydecanoyl-[acyl-carrier protein] + NADP ⇌ 3-oxodecanoyl-acp + NADPH + H+ in the cytosol. (3R)-3-Hydroxydecanoyl-[acyl-carrier-protein]:NADP+ oxidoreductase (EC 1.1.1.100, 2.3.1.85, 2.3.1.86), encoded by CDA57570.1.
- H2O + Dodecanoyl-ACP → ddca + H+ + ACP in the cytosol. Dodecanoyl-[acyl-carrier-protein] hydrolase (EC 3.1.2.14, 3.1.2.21), encoded by CDA55697.1.
- (2E)-Decenoyl-[acp] + NADH + 2 H+ → NAD + Decanoyl-ACP in the cytosol. Decanoyl-[acyl-carrier protein]:malonyl-CoA C-acyltransferase(decarboxylating, oxoacyl- and enoyl-reducing) (EC 1.3.1.9, 2.3.1.86), encoded by CDA58249.1.
- H2O + Decanoyl-ACP → Decanoate + H+ + ACP in the cytosol. fatty-acyl-ACP hydrolase (EC 3.1.2.-, 3.1.2.14), encoded by CDA55697.1.
- But-2-enoyl-[acyl-carrier protein] + NADH + 2 H+ → NAD + Butyryl-ACP in the cytosol. Butyryl-[acyl-carrier protein]:malonyl-CoA C-acyltransferase(decarboxylating, oxoacyl- and enoyl-reducing) (EC 1.3.1.9, 2.3.1.86), encoded by CDA58249.1.
- (2E)-Octenoyl-[acp] + NADH + H+ → NAD + Octanoyl-ACP in the cytosol. Octanoyl-[acyl-carrier protein]:malonyl-CoA C-acyltransferase(decarboxylating, oxoacyl- and enoyl-reducing) (EC 1.3.1.9, 2.3.1.86), encoded by CDA58249.1.
- Octanoyl-ACP + H2O → octanoate + H+ + ACP in the cytosol. fatty-acyl-ACP hydrolase (EC 3.1.2.-, 3.1.2.14), encoded by CDA55697.1.
- ATP + Acetyl-CoA + H2CO3 → ADP + Phosphate + H+ + Malonyl-CoA in the cytosol. Acetyl-CoA:carbon-dioxide ligase (ADP-forming) (EC 6.4.1.2), encoded by CDA54466.1 or CDA54874.1.
- (2E)-Hexadecenoyl-[acp] + NADH + H+ → NAD + hexadecanoyl-acp in the cytosol. Hexadecanoyl-[acyl-carrier protein]:malonyl-CoA C-acyltransferase(decarboxylating, oxoacyl- and enoyl-reducing) (EC 1.3.1.9, 2.3.1.86), encoded by CDA58249.1.
- H2O + hexadecanoyl-acp → Palmitate + ACP in the cytosol. Oleoyl-[acyl-carrier-protein] hydrolase (EC 2.3.1.85, 3.1.2.14), encoded by CDA55697.1.
- ATP + CoA + Palmitate → PPi + AMP + H+ + Palmitoyl-CoA in the cytosol. Palmitate:CoA ligase (AMP-forming) (EC 6.2.1.3), encoded by CDA57860.1 or CDA58009.1 or CDA57859.1.
- (2E)-Tetradecenoyl-[acp] + NADH + 2 H+ → NAD + Myristoyl-ACP in the cytosol. Tetradecanoyl-[acyl-carrier protein]:malonyl-CoA C-acyltransferase(decarboxylating, oxoacyl- and enoyl-reducing) (EC 1.3.1.9, 2.3.1.86), encoded by CDA58249.1.
- (2E)-Hexenoyl-[acp] + NADH + H+ → NAD + Hexanoyl-ACP in the cytosol. Hexanoyl-[acyl-carrier protein]:malonyl-CoA C-acyltransferase(decarboxylating, oxoacyl- and enoyl-reducing) (EC 1.3.1.9, 2.3.1.86), encoded by CDA58249.1.

Genes: CDA53834.1, CDA58165.1, CDA53847.1, CDA53843.1, CDA58249.1, CDA54627.1, CDA54840.1, CDA57570.1, CDA55697.1, CDA58164.1, CDA53837.1, CDA53846.1, CDA57860.1, CDA58009.1, CDA57859.1, CDA54466.1, CDA54874.1